Bile acid metabolism in Actinobacillus pleuropneumoniae serovar 2 str S1536
Subsystem of AGORA2 Actinobacillus pleuropneumoniae serovar 2 str S1536, a genome-scale metabolic model of Actinobacillus pleuropneumoniae serovar 2 str S1536, version 2.01. It holds 3 reactions and 1 gene.

reaction | equation | compartment | EC | gene rule | PMID
Glycodeoxycholate hydrolysis by bile salt hydrolase (EC 3.5.1.24), periplasmatic | Glycodeoxycholic Acid + H2O => deoxycholic acid + Glycine + H+ | periplasm | - | - | -
rxn03289 | 3alpha,7alpha,12alpha,24-Tetrahydroxy-5beta-cholestanoyl-CoA + NAD+ <=> 3alpha,7alpha,12alpha-trihydroxy-24-oxo-5beta-cholestan-26-oyl-CoA(4-) + H+ + NADH | cytosol | - | APPSER2_RS04185 | -
Taurodeoxycholate hydrolysis by bile salt hydrolase (EC 3.5.1.24), periplasmatic | H2O + Taurodeoxycholic acid => deoxycholic acid + Taurine | periplasm | - | - | -